One subsystem of Lactobacillus delbrueckii subsp. lactis strain KCCM 34717 (Tjmoutinho/Lactobacillus), a genome-scale metabolic model of Lactobacillus delbrueckii subsp. lactis: 4 reactions and 3 genes.
The model file names no subsystems; reactions are grouped by the subsystem or pathway that their identifiers have in BiGG, VMH, KEGG or MetaCyc, so a group may be only a fragment of its pathway.

- H2O + H+ + Cyromazine ⇌ NH3 + N-Cyclopropylammeline in the cytosol. rxn04779 (EC 3.5.4.-), encoded by 29397_._15_._peg_._1500.
- H2O + H+ + N-Cyclopropylammeline ⇌ NH3 + N-Cyclopropylammelide in the cytosol. rxn04780 (EC 3.5.4.-), encoded by 29397_._15_._peg_._1500.
- H2O + H+ + N-Cyclopropylammelide ⇌ Cyanuric acid + Cyclopropylamine in the cytosol. rxn04781 (EC 3.5.4.-), encoded by 29397_._15_._peg_._1500.
- H2O + Biuret ⇌ NH3 + Allophanate in the cytosol. biuret amidohydrolase (EC 3.5.1.84), encoded by 29397_._15_._peg_._1064 or 29397_._15_._peg_._1741.

Subsystem: Atrazine degradation